Organism: Homo sapiens

## Associated metabolites
TG(14:0/22:5(7Z,10Z,13Z,16Z,19Z)/O-18:0) (PMID 12235169); TG(14:0/22:6(4Z,7Z,10Z,13Z,16Z,19Z)/14:0) (PMID 12235169); TG(14:0/22:6(4Z,7Z,10Z,13Z,16Z,19Z)/15:0) (PMID 12235169); TG(14:0/22:6(4Z,7Z,10Z,13Z,16Z,19Z)/16:0) (PMID 12235169); TG(14:0/22:6(4Z,7Z,10Z,13Z,16Z,19Z)/18:0) (PMID 12235169); TG(14:0/22:6(4Z,7Z,10Z,13Z,16Z,19Z)/20:0) (PMID 12235169); TG(14:0/22:6(4Z,7Z,10Z,13Z,16Z,19Z)/22:0) (PMID 12235169); TG(14:0/22:6(4Z,7Z,10Z,13Z,16Z,19Z)/24:0) (PMID 12235169); TG(14:0/22:6(4Z,7Z,10Z,13Z,16Z,19Z)/14:1(9Z)) (PMID 12235169); TG(14:0/22:6(4Z,7Z,10Z,13Z,16Z,19Z)/16:1(9Z)) (PMID 12235169); TG(14:0/22:6(4Z,7Z,10Z,13Z,16Z,19Z)/18:1(11Z)) (PMID 12235169); TG(14:0/22:6(4Z,7Z,10Z,13Z,16Z,19Z)/18:1(9Z)) (PMID 12235169); TG(14:0/22:6(4Z,7Z,10Z,13Z,16Z,19Z)/20:1(11Z)) (PMID 12235169); TG(14:0/22:6(4Z,7Z,10Z,13Z,16Z,19Z)/20:3(5Z,8Z,11Z)) (PMID 12235169); TG(14:0/22:6(4Z,7Z,10Z,13Z,16Z,19Z)/22:1(13Z)) (PMID 12235169); TG(14:0/22:6(4Z,7Z,10Z,13Z,16Z,19Z)/24:1(15Z)) (PMID 12235169); TG(14:0/22:6(4Z,7Z,10Z,13Z,16Z,19Z)/18:2(9Z,12Z)) (PMID 12235169); TG(14:0/22:6(4Z,7Z,10Z,13Z,16Z,19Z)/18:3(6Z,9Z,12Z)) (PMID 12235169); TG(14:0/22:6(4Z,7Z,10Z,13Z,16Z,19Z)/20:2n6) (PMID 12235169); TG(14:0/22:6(4Z,7Z,10Z,13Z,16Z,19Z)/20:3n6) (PMID 12235169); TG(14:0/22:6(4Z,7Z,10Z,13Z,16Z,19Z)/20:4(5Z,8Z,11Z,14Z)) (PMID 12235169); TG(14:0/22:6(4Z,7Z,10Z,13Z,16Z,19Z)/22:2(13Z,16Z)) (PMID 12235169); TG(14:0/22:6(4Z,7Z,10Z,13Z,16Z,19Z)/22:4(7Z,10Z,13Z,16Z)) (PMID 12235169); TG(14:0/22:6(4Z,7Z,10Z,13Z,16Z,19Z)/22:5(4Z,7Z,10Z,13Z,16Z)) (PMID 12235169); TG(14:0/22:6(4Z,7Z,10Z,13Z,16Z,19Z)/18:3(9Z,12Z,15Z)) (PMID 12235169); TG(14:0/22:6(4Z,7Z,10Z,13Z,16Z,19Z)/18:4(6Z,9Z,12Z,15Z)) (PMID 12235169); TG(14:0/22:6(4Z,7Z,10Z,13Z,16Z,19Z)/20:4(8Z,11Z,14Z,17Z)) (PMID 12235169); TG(14:0/22:6(4Z,7Z,10Z,13Z,16Z,19Z)/20:5(5Z,8Z,11Z,14Z,17Z)) (PMID 12235169); TG(14:0/22:6(4Z,7Z,10Z,13Z,16Z,19Z)/22:5(7Z,10Z,13Z,16Z,19Z)) (PMID 12235169); TG(14:0/22:6(4Z,7Z,10Z,13Z,16Z,19Z)/22:6(4Z,7Z,10Z,13Z,16Z,19Z)) (PMID 12235169); TG(14:0/22:6(4Z,7Z,10Z,13Z,16Z,19Z)/O-18:0) (PMID 12235169); TG(14:0/O-18:0/14:0) (PMID 12235169); TG(14:0/O-18:0/15:0) (PMID 12235169); TG(14:0/O-18:0/16:0) (PMID 12235169); TG(14:0/O-18:0/18:0) (PMID 12235169); TG(14:0/O-18:0/20:0) (PMID 12235169); TG(14:0/O-18:0/22:0) (PMID 12235169); TG(14:0/O-18:0/24:0) (PMID 12235169); TG(14:0/O-18:0/14:1(9Z)) (PMID 12235169); TG(14:0/O-18:0/16:1(9Z)) (PMID 12235169); TG(14:0/O-18:0/18:1(11Z)) (PMID 12235169); TG(14:0/O-18:0/18:1(9Z)) (PMID 12235169); TG(14:0/O-18:0/20:1(11Z)) (PMID 12235169); TG(14:0/O-18:0/20:3(5Z,8Z,11Z)) (PMID 12235169); TG(14:0/O-18:0/22:1(13Z)) (PMID 12235169); TG(14:0/O-18:0/24:1(15Z)) (PMID 12235169); TG(14:0/O-18:0/18:2(9Z,12Z)) (PMID 12235169); TG(14:0/O-18:0/18:3(6Z,9Z,12Z)) (PMID 12235169); TG(14:0/O-18:0/20:2n6) (PMID 12235169); TG(14:0/O-18:0/20:3n6) (PMID 12235169); TG(14:0/O-18:0/20:4(5Z,8Z,11Z,14Z)) (PMID 12235169); TG(14:0/O-18:0/22:2(13Z,16Z)) (PMID 12235169); TG(14:0/O-18:0/22:4(7Z,10Z,13Z,16Z)) (PMID 12235169); TG(14:0/O-18:0/22:5(4Z,7Z,10Z,13Z,16Z)) (PMID 12235169); TG(14:0/O-18:0/18:3(9Z,12Z,15Z)) (PMID 12235169); TG(14:0/O-18:0/18:4(6Z,9Z,12Z,15Z)) (PMID 12235169); TG(14:0/O-18:0/20:4(8Z,11Z,14Z,17Z)) (PMID 12235169); TG(14:0/O-18:0/20:5(5Z,8Z,11Z,14Z,17Z)) (PMID 12235169); TG(14:0/O-18:0/22:5(7Z,10Z,13Z,16Z,19Z)) (PMID 12235169); TG(14:0/O-18:0/22:6(4Z,7Z,10Z,13Z,16Z,19Z)) (PMID 12235169); TG(15:0/14:0/15:0) (PMID 12235169); TG(15:0/14:0/16:0) (PMID 12235169); TG(15:0/14:0/18:0) (PMID 12235169); TG(15:0/14:0/20:0) (PMID 12235169); TG(15:0/14:0/22:0) (PMID 12235169); TG(15:0/14:0/24:0) (PMID 12235169); TG(15:0/14:0/14:1(9Z)) (PMID 12235169); TG(15:0/14:0/16:1(9Z)) (PMID 12235169); TG(15:0/14:0/18:1(11Z)) (PMID 12235169); TG(15:0/14:0/18:1(9Z)) (PMID 12235169); TG(15:0/14:0/20:1(11Z)) (PMID 12235169); TG(15:0/14:0/20:3(5Z,8Z,11Z)) (PMID 12235169); TG(15:0/14:0/22:1(13Z)) (PMID 12235169); TG(15:0/14:0/24:1(15Z)) (PMID 12235169); TG(15:0/14:0/18:2(9Z,12Z)) (PMID 12235169); TG(15:0/14:0/18:3(6Z,9Z,12Z)) (PMID 12235169); TG(15:0/14:0/20:2n6) (PMID 12235169); TG(15:0/14:0/20:3n6) (PMID 12235169); TG(15:0/14:0/20:4(5Z,8Z,11Z,14Z)) (PMID 12235169); TG(15:0/14:0/22:2(13Z,16Z)) (PMID 12235169); TG(15:0/14:0/22:4(7Z,10Z,13Z,16Z)) (PMID 12235169); TG(15:0/14:0/22:5(4Z,7Z,10Z,13Z,16Z)) (PMID 12235169); TG(15:0/14:0/18:3(9Z,12Z,15Z)) (PMID 12235169); TG(15:0/14:0/18:4(6Z,9Z,12Z,15Z)) (PMID 12235169); TG(15:0/14:0/20:4(8Z,11Z,14Z,17Z)) (PMID 12235169); TG(15:0/14:0/20:5(5Z,8Z,11Z,14Z,17Z)) (PMID 12235169); TG(15:0/14:0/22:5(7Z,10Z,13Z,16Z,19Z)) (PMID 12235169); TG(15:0/14:0/22:6(4Z,7Z,10Z,13Z,16Z,19Z)) (PMID 12235169); TG(15:0/14:0/O-18:0) (PMID 12235169); TG(15:0/15:0/15:0) (PMID 12235169); TG(15:0/15:0/16:0) (PMID 12235169); TG(15:0/15:0/18:0) (PMID 12235169); TG(15:0/15:0/20:0) (PMID 12235169); TG(15:0/15:0/22:0) (PMID 12235169); TG(15:0/15:0/24:0) (PMID 12235169); TG(15:0/15:0/14:1(9Z)) (PMID 12235169); TG(15:0/15:0/16:1(9Z)) (PMID 12235169); TG(15:0/15:0/18:1(11Z)) (PMID 12235169); TG(15:0/15:0/18:1(9Z)) (PMID 12235169); TG(15:0/15:0/20:1(11Z)) (PMID 12235169); TG(15:0/15:0/20:3(5Z,8Z,11Z)) (PMID 12235169); TG(15:0/15:0/22:1(13Z)) (PMID 12235169); TG(15:0/15:0/24:1(15Z)) (PMID 12235169); TG(15:0/15:0/18:2(9Z,12Z)) (PMID 12235169); TG(15:0/15:0/18:3(6Z,9Z,12Z)) (PMID 12235169); TG(15:0/15:0/20:2n6) (PMID 12235169); TG(15:0/15:0/20:3n6) (PMID 12235169); TG(15:0/15:0/20:4(5Z,8Z,11Z,14Z)) (PMID 12235169); TG(15:0/15:0/22:2(13Z,16Z)) (PMID 12235169); TG(15:0/15:0/22:4(7Z,10Z,13Z,16Z)) (PMID 12235169); TG(15:0/15:0/22:5(4Z,7Z,10Z,13Z,16Z)) (PMID 12235169); TG(15:0/15:0/18:3(9Z,12Z,15Z)) (PMID 12235169); TG(15:0/15:0/18:4(6Z,9Z,12Z,15Z)) (PMID 12235169); TG(15:0/15:0/20:4(8Z,11Z,14Z,17Z)) (PMID 12235169); TG(15:0/15:0/20:5(5Z,8Z,11Z,14Z,17Z)) (PMID 12235169); TG(15:0/15:0/22:5(7Z,10Z,13Z,16Z,19Z)) (PMID 12235169); TG(15:0/15:0/22:6(4Z,7Z,10Z,13Z,16Z,19Z)) (PMID 12235169); TG(15:0/15:0/O-18:0) (PMID 12235169); TG(15:0/16:0/15:0) (PMID 12235169); TG(15:0/16:0/16:0) (PMID 12235169); TG(15:0/16:0/18:0) (PMID 12235169); TG(15:0/16:0/20:0) (PMID 12235169); TG(15:0/16:0/22:0) (PMID 12235169); TG(15:0/16:0/24:0) (PMID 12235169); TG(15:0/16:0/14:1(9Z)) (PMID 12235169); TG(15:0/16:0/16:1(9Z)) (PMID 12235169); TG(15:0/16:0/18:1(11Z)) (PMID 12235169); TG(15:0/16:0/18:1(9Z)) (PMID 12235169); TG(15:0/16:0/20:1(11Z)) (PMID 12235169); TG(15:0/16:0/20:3(5Z,8Z,11Z)) (PMID 12235169); TG(15:0/16:0/22:1(13Z)) (PMID 12235169); TG(15:0/16:0/24:1(15Z)) (PMID 12235169); TG(15:0/16:0/18:2(9Z,12Z)) (PMID 12235169); TG(15:0/16:0/18:3(6Z,9Z,12Z)) (PMID 12235169); TG(15:0/16:0/22:2(13Z,16Z)) (PMID 12235169); TG(15:0/16:0/22:4(7Z,10Z,13Z,16Z)) (PMID 12235169); TG(15:0/16:0/22:5(4Z,7Z,10Z,13Z,16Z)) (PMID 12235169); TG(15:0/16:0/18:3(9Z,12Z,15Z)) (PMID 12235169); TG(15:0/16:0/18:4(6Z,9Z,12Z,15Z)) (PMID 12235169); TG(15:0/16:0/20:4(8Z,11Z,14Z,17Z)) (PMID 12235169); TG(15:0/16:0/20:5(5Z,8Z,11Z,14Z,17Z)) (PMID 12235169); TG(15:0/16:0/22:5(7Z,10Z,13Z,16Z,19Z)) (PMID 12235169); TG(15:0/16:0/22:6(4Z,7Z,10Z,13Z,16Z,19Z)) (PMID 12235169); TG(15:0/16:0/O-18:0) (PMID 12235169); TG(15:0/18:0/15:0) (PMID 12235169); TG(15:0/18:0/16:0) (PMID 12235169); TG(15:0/18:0/18:0) (PMID 12235169); TG(15:0/18:0/20:0) (PMID 12235169); TG(15:0/18:0/22:0) (PMID 12235169); TG(15:0/18:0/24:0) (PMID 12235169); TG(15:0/18:0/14:1(9Z)) (PMID 12235169); TG(15:0/18:0/16:1(9Z)) (PMID 12235169); TG(15:0/18:0/18:1(11Z)) (PMID 12235169); TG(15:0/18:0/18:1(9Z)) (PMID 12235169); TG(15:0/18:0/20:1(11Z)) (PMID 12235169); TG(15:0/18:0/20:3(5Z,8Z,11Z)) (PMID 12235169); TG(15:0/18:0/22:1(13Z)) (PMID 12235169); TG(15:0/18:0/24:1(15Z)) (PMID 12235169); TG(15:0/18:0/18:3(6Z,9Z,12Z)) (PMID 12235169); TG(15:0/18:0/20:2n6) (PMID 12235169); TG(15:0/18:0/20:3n6) (PMID 12235169); TG(15:0/18:0/20:4(5Z,8Z,11Z,14Z)) (PMID 12235169); TG(15:0/18:0/22:2(13Z,16Z)) (PMID 12235169); TG(15:0/18:0/22:4(7Z,10Z,13Z,16Z)) (PMID 12235169); TG(15:0/18:0/22:5(4Z,7Z,10Z,13Z,16Z)) (PMID 12235169); TG(15:0/18:0/18:4(6Z,9Z,12Z,15Z)) (PMID 12235169); TG(15:0/18:0/20:4(8Z,11Z,14Z,17Z)) (PMID 12235169); TG(15:0/18:0/20:5(5Z,8Z,11Z,14Z,17Z)) (PMID 12235169); TG(15:0/18:0/22:5(7Z,10Z,13Z,16Z,19Z)) (PMID 12235169); TG(15:0/18:0/22:6(4Z,7Z,10Z,13Z,16Z,19Z)) (PMID 12235169); TG(15:0/18:0/O-18:0) (PMID 12235169); TG(15:0/20:0/15:0) (PMID 12235169); TG(15:0/20:0/16:0) (PMID 12235169); TG(15:0/20:0/18:0) (PMID 12235169); TG(15:0/20:0/20:0) (PMID 12235169); TG(15:0/20:0/22:0) (PMID 12235169); TG(15:0/20:0/24:0) (PMID 12235169); TG(15:0/20:0/16:1(9Z)) (PMID 12235169); TG(15:0/20:0/18:1(11Z)) (PMID 12235169); TG(15:0/20:0/18:1(9Z)) (PMID 12235169); TG(15:0/20:0/20:1(11Z)) (PMID 12235169); TG(15:0/20:0/20:3(5Z,8Z,11Z)) (PMID 12235169); TG(15:0/20:0/22:1(13Z)) (PMID 12235169); TG(15:0/20:0/24:1(15Z)) (PMID 12235169); TG(15:0/20:0/18:2(9Z,12Z)) (PMID 12235169); TG(15:0/20:0/18:3(6Z,9Z,12Z)) (PMID 12235169); TG(15:0/20:0/20:2n6) (PMID 12235169); TG(15:0/20:0/20:3n6) (PMID 12235169); TG(15:0/20:0/20:4(5Z,8Z,11Z,14Z)) (PMID 12235169); TG(15:0/20:0/22:2(13Z,16Z)) (PMID 12235169); TG(15:0/20:0/22:4(7Z,10Z,13Z,16Z)) (PMID 12235169); TG(15:0/20:0/22:5(4Z,7Z,10Z,13Z,16Z)) (PMID 12235169); TG(15:0/20:0/18:3(9Z,12Z,15Z)) (PMID 12235169); TG(15:0/20:0/18:4(6Z,9Z,12Z,15Z)) (PMID 12235169); TG(15:0/20:0/20:4(8Z,11Z,14Z,17Z)) (PMID 12235169); TG(15:0/20:0/20:5(5Z,8Z,11Z,14Z,17Z)) (PMID 12235169); TG(15:0/20:0/22:5(7Z,10Z,13Z,16Z,19Z)) (PMID 12235169); TG(15:0/20:0/22:6(4Z,7Z,10Z,13Z,16Z,19Z)) (PMID 12235169); TG(15:0/20:0/O-18:0) (PMID 12235169); TG(15:0/22:0/15:0) (PMID 12235169); TG(15:0/22:0/16:0) (PMID 12235169); TG(15:0/22:0/18:0) (PMID 12235169); TG(15:0/22:0/20:0) (PMID 12235169); TG(15:0/22:0/22:0) (PMID 12235169); TG(15:0/22:0/24:0) (PMID 12235169); TG(15:0/22:0/14:1(9Z)) (PMID 12235169); TG(15:0/22:0/16:1(9Z)) (PMID 12235169); TG(15:0/22:0/18:1(11Z)) (PMID 12235169); TG(15:0/22:0/18:1(9Z)) (PMID 12235169); TG(15:0/22:0/20:1(11Z)) (PMID 12235169); TG(15:0/22:0/20:3(5Z,8Z,11Z)) (PMID 12235169); TG(15:0/22:0/22:1(13Z)) (PMID 12235169); TG(15:0/22:0/24:1(15Z)) (PMID 12235169); TG(15:0/22:0/18:2(9Z,12Z)) (PMID 12235169); TG(15:0/22:0/18:3(6Z,9Z,12Z)) (PMID 12235169); TG(15:0/22:0/20:2n6) (PMID 12235169); TG(15:0/22:0/20:3n6) (PMID 12235169); TG(15:0/22:0/20:4(5Z,8Z,11Z,14Z)) (PMID 12235169); TG(15:0/22:0/22:2(13Z,16Z)) (PMID 12235169); TG(15:0/22:0/22:4(7Z,10Z,13Z,16Z)) (PMID 12235169); TG(15:0/22:0/22:5(4Z,7Z,10Z,13Z,16Z)) (PMID 12235169); TG(15:0/22:0/18:3(9Z,12Z,15Z)) (PMID 12235169); TG(15:0/22:0/18:4(6Z,9Z,12Z,15Z)) (PMID 12235169); TG(15:0/22:0/20:4(8Z,11Z,14Z,17Z)) (PMID 12235169); TG(15:0/22:0/20:5(5Z,8Z,11Z,14Z,17Z)) (PMID 12235169); TG(15:0/22:0/22:5(7Z,10Z,13Z,16Z,19Z)) (PMID 12235169); TG(15:0/22:0/22:6(4Z,7Z,10Z,13Z,16Z,19Z)) (PMID 12235169); TG(15:0/22:0/O-18:0) (PMID 12235169); TG(15:0/24:0/15:0) (PMID 12235169); TG(15:0/24:0/16:0) (PMID 12235169); TG(15:0/24:0/18:0) (PMID 12235169); TG(15:0/24:0/20:0) (PMID 12235169); TG(15:0/24:0/22:0) (PMID 12235169); TG(15:0/24:0/24:0) (PMID 12235169); TG(15:0/24:0/14:1(9Z)) (PMID 12235169); TG(15:0/24:0/16:1(9Z)) (PMID 12235169); TG(15:0/24:0/18:1(11Z)) (PMID 12235169); TG(15:0/24:0/18:1(9Z)) (PMID 12235169); TG(15:0/24:0/20:1(11Z)) (PMID 12235169); TG(15:0/24:0/20:3(5Z,8Z,11Z)) (PMID 12235169); TG(15:0/24:0/22:1(13Z)) (PMID 12235169); TG(15:0/24:0/24:1(15Z)) (PMID 12235169); TG(15:0/24:0/18:2(9Z,12Z)) (PMID 12235169); TG(15:0/24:0/18:3(6Z,9Z,12Z)) (PMID 12235169); TG(15:0/24:0/20:2n6) (PMID 12235169); TG(15:0/24:0/20:3n6) (PMID 12235169); TG(15:0/24:0/20:4(5Z,8Z,11Z,14Z)) (PMID 12235169); TG(15:0/24:0/22:2(13Z,16Z)) (PMID 12235169); TG(15:0/24:0/22:4(7Z,10Z,13Z,16Z)) (PMID 12235169); TG(15:0/24:0/22:5(4Z,7Z,10Z,13Z,16Z)) (PMID 12235169); TG(15:0/24:0/18:3(9Z,12Z,15Z)) (PMID 12235169); TG(15:0/24:0/18:4(6Z,9Z,12Z,15Z)) (PMID 12235169); TG(15:0/24:0/20:4(8Z,11Z,14Z,17Z)) (PMID 12235169); TG(15:0/24:0/20:5(5Z,8Z,11Z,14Z,17Z)) (PMID 12235169); TG(15:0/24:0/22:5(7Z,10Z,13Z,16Z,19Z)) (PMID 12235169); TG(15:0/24:0/22:6(4Z,7Z,10Z,13Z,16Z,19Z)) (PMID 12235169); TG(15:0/24:0/O-18:0) (PMID 12235169); TG(15:0/14:1(9Z)/15:0) (PMID 12235169); TG(15:0/14:1(9Z)/16:0) (PMID 12235169); TG(15:0/14:1(9Z)/18:0) (PMID 12235169); TG(15:0/14:1(9Z)/20:0) (PMID 12235169); TG(15:0/14:1(9Z)/22:0) (PMID 12235169); TG(15:0/14:1(9Z)/24:0) (PMID 12235169); TG(15:0/14:1(9Z)/14:1(9Z)) (PMID 12235169); TG(15:0/14:1(9Z)/16:1(9Z)) (PMID 12235169); TG(15:0/14:1(9Z)/18:1(11Z)) (PMID 12235169); TG(15:0/14:1(9Z)/18:1(9Z)) (PMID 12235169); TG(15:0/14:1(9Z)/20:1(11Z)) (PMID 12235169); TG(15:0/14:1(9Z)/20:3(5Z,8Z,11Z)) (PMID 12235169); TG(15:0/14:1(9Z)/22:1(13Z)) (PMID 12235169); TG(15:0/14:1(9Z)/24:1(15Z)) (PMID 12235169); TG(15:0/14:1(9Z)/18:2(9Z,12Z)) (PMID 12235169); TG(15:0/14:1(9Z)/18:3(6Z,9Z,12Z)) (PMID 12235169); TG(15:0/14:1(9Z)/20:2n6) (PMID 12235169); TG(15:0/14:1(9Z)/20:3n6) (PMID 12235169); TG(15:0/14:1(9Z)/20:4(5Z,8Z,11Z,14Z)) (PMID 12235169); TG(15:0/14:1(9Z)/22:2(13Z,16Z)) (PMID 12235169); TG(15:0/14:1(9Z)/22:4(7Z,10Z,13Z,16Z)) (PMID 12235169); TG(15:0/14:1(9Z)/22:5(4Z,7Z,10Z,13Z,16Z)) (PMID 12235169); TG(15:0/14:1(9Z)/18:3(9Z,12Z,15Z)) (PMID 12235169); TG(15:0/14:1(9Z)/18:4(6Z,9Z,12Z,15Z)) (PMID 12235169); TG(15:0/14:1(9Z)/20:4(8Z,11Z,14Z,17Z)) (PMID 12235169); TG(15:0/14:1(9Z)/20:5(5Z,8Z,11Z,14Z,17Z)) (PMID 12235169); TG(15:0/14:1(9Z)/22:5(7Z,10Z,13Z,16Z,19Z)) (PMID 12235169); TG(15:0/14:1(9Z)/22:6(4Z,7Z,10Z,13Z,16Z,19Z)) (PMID 12235169); TG(15:0/14:1(9Z)/O-18:0) (PMID 12235169); TG(15:0/16:1(9Z)/15:0) (PMID 12235169); TG(15:0/16:1(9Z)/16:0) (PMID 12235169); TG(15:0/16:1(9Z)/18:0) (PMID 12235169); TG(15:0/16:1(9Z)/20:0) (PMID 12235169); TG(15:0/16:1(9Z)/22:0) (PMID 12235169); TG(15:0/16:1(9Z)/24:0) (PMID 12235169); TG(15:0/16:1(9Z)/14:1(9Z)) (PMID 12235169); TG(15:0/16:1(9Z)/16:1(9Z)) (PMID 12235169); TG(15:0/16:1(9Z)/18:1(11Z)) (PMID 12235169); TG(15:0/16:1(9Z)/18:1(9Z)) (PMID 12235169); TG(15:0/16:1(9Z)/20:1(11Z)) (PMID 12235169); TG(15:0/16:1(9Z)/20:3(5Z,8Z,11Z)) (PMID 12235169); TG(15:0/16:1(9Z)/22:1(13Z)) (PMID 12235169); TG(15:0/16:1(9Z)/24:1(15Z)) (PMID 12235169); TG(15:0/16:1(9Z)/18:2(9Z,12Z)) (PMID 12235169); TG(15:0/16:1(9Z)/18:3(6Z,9Z,12Z)) (PMID 12235169); TG(15:0/16:1(9Z)/20:2n6) (PMID 12235169); TG(15:0/16:1(9Z)/20:3n6) (PMID 12235169); TG(15:0/16:1(9Z)/20:4(5Z,8Z,11Z,14Z)) (PMID 12235169); TG(15:0/16:1(9Z)/22:2(13Z,16Z)) (PMID 12235169); TG(15:0/16:1(9Z)/22:4(7Z,10Z,13Z,16Z)) (PMID 12235169); TG(15:0/16:1(9Z)/22:5(4Z,7Z,10Z,13Z,16Z)) (PMID 12235169); TG(15:0/16:1(9Z)/18:3(9Z,12Z,15Z)) (PMID 12235169); TG(15:0/16:1(9Z)/18:4(6Z,9Z,12Z,15Z)) (PMID 12235169); TG(15:0/16:1(9Z)/20:4(8Z,11Z,14Z,17Z)) (PMID 12235169); TG(15:0/16:1(9Z)/20:5(5Z,8Z,11Z,14Z,17Z)) (PMID 12235169); TG(15:0/16:1(9Z)/22:5(7Z,10Z,13Z,16Z,19Z)) (PMID 12235169); TG(15:0/16:1(9Z)/22:6(4Z,7Z,10Z,13Z,16Z,19Z)) (PMID 12235169); TG(15:0/16:1(9Z)/O-18:0) (PMID 12235169); TG(15:0/18:1(11Z)/15:0) (PMID 12235169); TG(15:0/18:1(11Z)/16:0) (PMID 12235169); TG(15:0/18:1(11Z)/18:0) (PMID 12235169); TG(15:0/18:1(11Z)/20:0) (PMID 12235169); TG(15:0/18:1(11Z)/22:0) (PMID 12235169); TG(15:0/18:1(11Z)/24:0) (PMID 12235169); TG(15:0/18:1(11Z)/14:1(9Z)) (PMID 12235169); TG(15:0/18:1(11Z)/16:1(9Z)) (PMID 12235169); TG(15:0/18:1(11Z)/18:1(11Z)) (PMID 12235169); TG(15:0/18:1(11Z)/18:1(9Z)) (PMID 12235169); TG(15:0/18:1(11Z)/20:1(11Z)) (PMID 12235169); TG(15:0/18:1(11Z)/20:3(5Z,8Z,11Z)) (PMID 12235169); TG(15:0/18:1(11Z)/22:1(13Z)) (PMID 12235169); TG(15:0/18:1(11Z)/24:1(15Z)) (PMID 12235169); TG(15:0/18:1(11Z)/18:2(9Z,12Z)) (PMID 12235169); TG(15:0/18:1(11Z)/18:3(6Z,9Z,12Z)) (PMID 12235169); TG(15:0/18:1(11Z)/20:2n6) (PMID 12235169); TG(15:0/18:1(11Z)/20:3n6) (PMID 12235169); TG(15:0/18:1(11Z)/20:4(5Z,8Z,11Z,14Z)) (PMID 12235169); TG(15:0/18:1(11Z)/22:2(13Z,16Z)) (PMID 12235169); TG(15:0/18:1(11Z)/22:4(7Z,10Z,13Z,16Z)) (PMID 12235169); TG(15:0/18:1(11Z)/22:5(4Z,7Z,10Z,13Z,16Z)) (PMID 12235169); TG(15:0/18:1(11Z)/18:3(9Z,12Z,15Z)) (PMID 12235169); TG(15:0/18:1(11Z)/18:4(6Z,9Z,12Z,15Z)) (PMID 12235169); TG(15:0/18:1(11Z)/20:4(8Z,11Z,14Z,17Z)) (PMID 12235169); TG(15:0/18:1(11Z)/20:5(5Z,8Z,11Z,14Z,17Z)) (PMID 12235169); TG(15:0/18:1(11Z)/22:5(7Z,10Z,13Z,16Z,19Z)) (PMID 12235169); TG(15:0/18:1(11Z)/22:6(4Z,7Z,10Z,13Z,16Z,19Z)) (PMID 12235169); TG(15:0/18:1(11Z)/O-18:0) (PMID 12235169); TG(15:0/18:1(9Z)/15:0) (PMID 12235169); TG(15:0/18:1(9Z)/18:0) (PMID 12235169); TG(15:0/18:1(9Z)/20:0) (PMID 12235169); TG(15:0/18:1(9Z)/22:0) (PMID 12235169); TG(15:0/18:1(9Z)/24:0) (PMID 12235169); TG(15:0/18:1(9Z)/14:1(9Z)) (PMID 12235169); TG(15:0/18:1(9Z)/18:1(11Z)) (PMID 12235169); TG(15:0/18:1(9Z)/20:1(11Z)) (PMID 12235169); TG(15:0/18:1(9Z)/20:3(5Z,8Z,11Z)) (PMID 12235169); TG(15:0/18:1(9Z)/22:1(13Z)) (PMID 12235169); TG(15:0/18:1(9Z)/24:1(15Z)) (PMID 12235169); TG(15:0/18:1(9Z)/18:3(6Z,9Z,12Z)) (PMID 12235169); TG(15:0/18:1(9Z)/20:2n6) (PMID 12235169); TG(15:0/18:1(9Z)/20:3n6) (PMID 12235169); TG(15:0/18:1(9Z)/20:4(5Z,8Z,11Z,14Z)) (PMID 12235169); TG(15:0/18:1(9Z)/22:2(13Z,16Z)) (PMID 12235169); TG(15:0/18:1(9Z)/22:4(7Z,10Z,13Z,16Z)) (PMID 12235169); TG(15:0/18:1(9Z)/22:5(4Z,7Z,10Z,13Z,16Z)) (PMID 12235169); TG(15:0/18:1(9Z)/18:4(6Z,9Z,12Z,15Z)) (PMID 12235169); TG(15:0/18:1(9Z)/20:4(8Z,11Z,14Z,17Z)) (PMID 12235169); TG(15:0/18:1(9Z)/20:5(5Z,8Z,11Z,14Z,17Z)) (PMID 12235169); TG(15:0/18:1(9Z)/22:5(7Z,10Z,13Z,16Z,19Z)) (PMID 12235169); TG(15:0/18:1(9Z)/22:6(4Z,7Z,10Z,13Z,16Z,19Z)) (PMID 12235169); TG(15:0/18:1(9Z)/O-18:0) (PMID 12235169); TG(15:0/20:1(11Z)/15:0) (PMID 12235169); TG(15:0/20:1(11Z)/16:0) (PMID 12235169); TG(15:0/20:1(11Z)/18:0) (PMID 12235169); TG(15:0/20:1(11Z)/20:0) (PMID 12235169); TG(15:0/20:1(11Z)/22:0) (PMID 12235169); TG(15:0/20:1(11Z)/24:0) (PMID 12235169); TG(15:0/20:1(11Z)/14:1(9Z)) (PMID 12235169); TG(15:0/20:1(11Z)/16:1(9Z)) (PMID 12235169); TG(15:0/20:1(11Z)/18:1(11Z)) (PMID 12235169); TG(15:0/20:1(11Z)/18:1(9Z)) (PMID 12235169); TG(15:0/20:1(11Z)/20:1(11Z)) (PMID 12235169); TG(15:0/20:1(11Z)/20:3(5Z,8Z,11Z)) (PMID 12235169); TG(15:0/20:1(11Z)/22:1(13Z)) (PMID 12235169); TG(15:0/20:1(11Z)/24:1(15Z)) (PMID 12235169); TG(15:0/20:1(11Z)/18:2(9Z,12Z)) (PMID 12235169); TG(15:0/20:1(11Z)/18:3(6Z,9Z,12Z)) (PMID 12235169); TG(15:0/20:1(11Z)/20:2n6) (PMID 12235169); TG(15:0/20:1(11Z)/20:3n6) (PMID 12235169); TG(15:0/20:1(11Z)/20:4(5Z,8Z,11Z,14Z)) (PMID 12235169); TG(15:0/20:1(11Z)/22:2(13Z,16Z)) (PMID 12235169); TG(15:0/20:1(11Z)/22:4(7Z,10Z,13Z,16Z)) (PMID 12235169); TG(15:0/20:1(11Z)/22:5(4Z,7Z,10Z,13Z,16Z)) (PMID 12235169); TG(15:0/20:1(11Z)/18:3(9Z,12Z,15Z)) (PMID 12235169); TG(15:0/20:1(11Z)/18:4(6Z,9Z,12Z,15Z)) (PMID 12235169); TG(15:0/20:1(11Z)/20:4(8Z,11Z,14Z,17Z)) (PMID 12235169); TG(15:0/20:1(11Z)/20:5(5Z,8Z,11Z,14Z,17Z)) (PMID 12235169); TG(15:0/20:1(11Z)/22:5(7Z,10Z,13Z,16Z,19Z)) (PMID 12235169); TG(15:0/20:1(11Z)/22:6(4Z,7Z,10Z,13Z,16Z,19Z)) (PMID 12235169); TG(15:0/20:1(11Z)/O-18:0) (PMID 12235169); TG(15:0/20:3(5Z,8Z,11Z)/15:0) (PMID 12235169); TG(15:0/20:3(5Z,8Z,11Z)/16:0) (PMID 12235169); TG(15:0/20:3(5Z,8Z,11Z)/18:0) (PMID 12235169); TG(15:0/20:3(5Z,8Z,11Z)/20:0) (PMID 12235169); TG(15:0/20:3(5Z,8Z,11Z)/22:0) (PMID 12235169); TG(15:0/20:3(5Z,8Z,11Z)/24:0) (PMID 12235169); TG(15:0/20:3(5Z,8Z,11Z)/14:1(9Z)) (PMID 12235169); TG(15:0/20:3(5Z,8Z,11Z)/16:1(9Z)) (PMID 12235169); TG(15:0/20:3(5Z,8Z,11Z)/18:1(11Z)) (PMID 12235169); TG(15:0/20:3(5Z,8Z,11Z)/18:1(9Z)) (PMID 12235169); TG(15:0/20:3(5Z,8Z,11Z)/20:1(11Z)) (PMID 12235169); TG(15:0/20:3(5Z,8Z,11Z)/20:3(5Z,8Z,11Z)) (PMID 12235169); TG(15:0/20:3(5Z,8Z,11Z)/22:1(13Z)) (PMID 12235169); TG(15:0/20:3(5Z,8Z,11Z)/24:1(15Z)) (PMID 12235169); TG(15:0/20:3(5Z,8Z,11Z)/18:2(9Z,12Z)) (PMID 12235169); TG(15:0/20:3(5Z,8Z,11Z)/18:3(6Z,9Z,12Z)) (PMID 12235169); TG(15:0/20:3(5Z,8Z,11Z)/20:2n6) (PMID 12235169); TG(15:0/20:3(5Z,8Z,11Z)/20:3n6) (PMID 12235169); TG(15:0/20:3(5Z,8Z,11Z)/20:4(5Z,8Z,11Z,14Z)) (PMID 12235169); TG(15:0/20:3(5Z,8Z,11Z)/22:2(13Z,16Z)) (PMID 12235169); TG(15:0/20:3(5Z,8Z,11Z)/22:4(7Z,10Z,13Z,16Z)) (PMID 12235169); TG(15:0/20:3(5Z,8Z,11Z)/22:5(4Z,7Z,10Z,13Z,16Z)) (PMID 12235169); TG(15:0/20:3(5Z,8Z,11Z)/18:3(9Z,12Z,15Z)) (PMID 12235169); TG(15:0/20:3(5Z,8Z,11Z)/18:4(6Z,9Z,12Z,15Z)) (PMID 12235169); TG(15:0/20:3(5Z,8Z,11Z)/20:4(8Z,11Z,14Z,17Z)) (PMID 12235169); TG(15:0/20:3(5Z,8Z,11Z)/20:5(5Z,8Z,11Z,14Z,17Z)) (PMID 12235169); TG(15:0/20:3(5Z,8Z,11Z)/22:5(7Z,10Z,13Z,16Z,19Z)) (PMID 12235169); TG(15:0/20:3(5Z,8Z,11Z)/22:6(4Z,7Z,10Z,13Z,16Z,19Z)) (PMID 12235169); TG(15:0/20:3(5Z,8Z,11Z)/O-18:0) (PMID 12235169); TG(15:0/22:1(13Z)/15:0) (PMID 12235169); TG(15:0/22:1(13Z)/16:0) (PMID 12235169); TG(15:0/22:1(13Z)/18:0) (PMID 12235169); TG(15:0/22:1(13Z)/20:0) (PMID 12235169); TG(15:0/22:1(13Z)/22:0) (PMID 12235169); TG(15:0/22:1(13Z)/24:0) (PMID 12235169); TG(15:0/22:1(13Z)/14:1(9Z)) (PMID 12235169); TG(15:0/22:1(13Z)/16:1(9Z)) (PMID 12235169); TG(15:0/22:1(13Z)/18:1(11Z)) (PMID 12235169); TG(15:0/22:1(13Z)/18:1(9Z)) (PMID 12235169); TG(15:0/22:1(13Z)/20:1(11Z)) (PMID 12235169); TG(15:0/22:1(13Z)/20:3(5Z,8Z,11Z)) (PMID 12235169); TG(15:0/22:1(13Z)/22:1(13Z)) (PMID 12235169); TG(15:0/22:1(13Z)/24:1(15Z)) (PMID 12235169); TG(15:0/22:1(13Z)/18:2(9Z,12Z)) (PMID 12235169); TG(15:0/22:1(13Z)/18:3(6Z,9Z,12Z)) (PMID 12235169); TG(15:0/22:1(13Z)/20:2n6) (PMID 12235169); TG(15:0/22:1(13Z)/20:3n6) (PMID 12235169); TG(15:0/22:1(13Z)/20:4(5Z,8Z,11Z,14Z)) (PMID 12235169); TG(15:0/22:1(13Z)/22:2(13Z,16Z)) (PMID 12235169); TG(15:0/22:1(13Z)/22:4(7Z,10Z,13Z,16Z)) (PMID 12235169); TG(15:0/22:1(13Z)/22:5(4Z,7Z,10Z,13Z,16Z)) (PMID 12235169); TG(15:0/22:1(13Z)/18:3(9Z,12Z,15Z)) (PMID 12235169); TG(15:0/22:1(13Z)/18:4(6Z,9Z,12Z,15Z)) (PMID 12235169); TG(15:0/22:1(13Z)/20:4(8Z,11Z,14Z,17Z)) (PMID 12235169); TG(15:0/22:1(13Z)/20:5(5Z,8Z,11Z,14Z,17Z)) (PMID 12235169); TG(15:0/22:1(13Z)/22:5(7Z,10Z,13Z,16Z,19Z)) (PMID 12235169); TG(15:0/22:1(13Z)/22:6(4Z,7Z,10Z,13Z,16Z,19Z)) (PMID 12235169); TG(15:0/22:1(13Z)/O-18:0) (PMID 12235169); TG(15:0/24:1(15Z)/15:0) (PMID 12235169); TG(15:0/24:1(15Z)/16:0) (PMID 12235169); TG(15:0/24:1(15Z)/18:0) (PMID 12235169); TG(15:0/24:1(15Z)/20:0) (PMID 12235169); TG(15:0/24:1(15Z)/22:0) (PMID 12235169); TG(15:0/24:1(15Z)/24:0) (PMID 12235169); TG(15:0/24:1(15Z)/14:1(9Z)) (PMID 12235169); TG(15:0/24:1(15Z)/16:1(9Z)) (PMID 12235169); TG(15:0/24:1(15Z)/18:1(11Z)) (PMID 12235169); TG(15:0/24:1(15Z)/18:1(9Z)) (PMID 12235169); TG(15:0/24:1(15Z)/20:1(11Z)) (PMID 12235169); TG(15:0/24:1(15Z)/20:3(5Z,8Z,11Z)) (PMID 12235169); TG(15:0/24:1(15Z)/22:1(13Z)) (PMID 12235169); TG(15:0/24:1(15Z)/24:1(15Z)) (PMID 12235169); TG(15:0/24:1(15Z)/18:2(9Z,12Z)) (PMID 12235169); TG(15:0/24:1(15Z)/18:3(6Z,9Z,12Z)) (PMID 12235169); TG(15:0/24:1(15Z)/20:2n6) (PMID 12235169); TG(15:0/24:1(15Z)/20:3n6) (PMID 12235169); TG(15:0/24:1(15Z)/20:4(5Z,8Z,11Z,14Z)) (PMID 12235169); TG(15:0/24:1(15Z)/22:2(13Z,16Z)) (PMID 12235169); TG(15:0/24:1(15Z)/22:4(7Z,10Z,13Z,16Z)) (PMID 12235169); TG(15:0/24:1(15Z)/22:5(4Z,7Z,10Z,13Z,16Z)) (PMID 12235169); TG(15:0/24:1(15Z)/18:3(9Z,12Z,15Z)) (PMID 12235169); TG(15:0/24:1(15Z)/18:4(6Z,9Z,12Z,15Z)) (PMID 12235169); TG(15:0/24:1(15Z)/20:4(8Z,11Z,14Z,17Z)) (PMID 12235169)

Protein: Long-chain fatty acid transport protein 1 (gene SLC27A1, UniProt Q6PCB7, HMDBP03176, locus 19p13.11); also called FATP-1, Fatty acid transport protein 1, Solute carrier family 27 member 1 (part 3 of 38)